EMBL GEMs Enterococcus casseliflavus EC20: 4 hydroxyphenylacetate catabolism
Organism: Enterococcus casseliflavus EC20
6 reactions and 1 gene.
The model file names no subsystems; reactions are grouped by the subsystem or pathway that their identifiers have in BiGG, VMH, KEGG or MetaCyc, so a group may be only a fragment of its pathway.

reaction | equation | compartment | EC | gene rule | PMID
2HH24DDH: 2hh24dd hydratase | H2O + 2-Hydroxyhepta-2-4-dienedioate -> 4-Hydroxy-2-ketopimelate | cytosol | - | - | -
4H2KPILY: 4h2kpi Lyase | 4-Hydroxy-2-ketopimelate -> Pyruvate + Succinic semialdehyde | cytosol | 4.1.2.52 | - | -
4HOXPACMOF: 4 hydroxyphenylacetate 3 monooxygenase FADH2 | FADH2 + O2 + 4-Hydroxyphenylacetate -> FAD + H2O + 3-4-Dihydroxyphenylacetate | cytosol | 1.14.14.9 | - | -
DHPDO: 3 4 dihydroxyphenylacetate 2 3 dioxygenase | O2 + 3-4-Dihydroxyphenylacetate -> H+ + 2-Hydroxy-5-carboxymethylmuconate-Semialdehyde | cytosol | 1.13.11.15 | - | -
CMCMSAD: 4 carboxy 2 hydroxymuconate 6 semialdehyde dehydrogenase | H2O + NAD+ + 2-Hydroxy-5-carboxymethylmuconate-Semialdehyde -> 2 H+ + NADH + 5-Carboxymethyl-2-hydroxymuconate | cytosol | 1.2.1.60 | WP_005227902.1 | -
CMHMI: 5 carboxymethyl 2 hydroxymuconate delta isomerase | 5-Carboxymethyl-2-hydroxymuconate -> 5-Carboxy-2-oxohept-3-enedioate | cytosol | 5.3.3.10 | - | -